One subsystem of AGORA2 Cronobacter sakazakii 680, a genome-scale metabolic model of Cronobacter sakazakii 680, version 2.01: 6 reactions and 9 genes.

1. GTP:alpha-D-glucose-1-phosphate guanylyltransferase
   D-Glucose 1-phosphate + GTP + proton -> GDP-glucose + Diphosphate  (cytosol)
   Genes: kdsB or BN126_RS05455

2. CDP-3,6-dideoxy-D-glucose 2-epimerase
   CDP-3,6-dideoxy-D-glucose <-> CDP-3,6-dideoxy-D-mannose  (cytosol)
   Genes: BN126_RS11845

3. ADP:glucose-1-phosphate adenylyltransferase
   ADP + D-Glucose 1-phosphate + proton <-> ADP alpha-D-glucoside(2-) + hydrogenphosphate  (cytosol)
   Genes: cysN

4. Glucose-1-Phosphate Thymidylyltransferase, EC 2.7.7.24
   dTTP + D-Glucose 1-phosphate + proton -> dTDP-glucose(2-) + Diphosphate  (cytosol)
   Genes: rfbA or BN126_RS00205

5. DTDPglucose 4, 6-Dehydratase, EC 4.2.1.46
   dTDP-glucose(2-) -> dTDP-4-dehydro-6-deoxy-alpha-D-glucose(2-) + Water  (cytosol)
   Genes: BN126_RS14020

6. ATP:D-ribose-5-phosphate 1-phosphotransferase
   ATP + alpha-D-Ribose 5-phosphate <-> ADP + proton + D-Ribose 1,5-bisphosphate  (cytosol)
   Genes: tdk or BN126_RS14030

Genes: kdsB, BN126_RS05455, BN126_RS11845, cysN, rfbA, BN126_RS00205, tdk, BN126_RS14030, BN126_RS14020

Subsystem: Nucleotide sugar metabolism